Sulfur cycle - Jatropha curcas (Barbados nut)
KEGG pathway jcu01320
Organism: Jatropha curcas (Barbados nut) (Eukaryotes > Plants > Eudicots > Spurge family)
Genes are placed on KEGG's reference pathway by orthology. The organism may not use every step.
Class: Pathway map

Sulfur is one of the six most common chemical elements CHNOPS that constitute living organisms. This map shows a biogeochemical cycle of sulfur compounds and how different microorganisms are responsible for chemical transformations under different environments including atmospheric, hydrospheric and lithospheric environments. Details of chemical reactions and responsible enzymes are shown in map00920 for Sulfur metabolism. Here chemical transformations are represented by KEGG modules, including sulfur reduction from elemental sulfur to hydrogen sulfide by sulfur-reducing bacteria and archaea, sulfide oxidation from hydrogen sulfide to elemental sulfur by sulfur-oxidizing phototrophs, sulfur oxidataion from thiosulfate to sulfate by sulfur-oxidizing chemotrophs, dissimilatory sulfate reduction by sulfate-reducing bacteria and archaea, and assimilatory sulfate reduction by both prokaryotes and eukaryotes excluding animals.

Reactions
  Sulfate => Adenylyl sulfate. ATP + Sulfate <=> Diphosphate + Adenylyl sulfate (R00529, EC 2.7.7.4). Catalysed by 3'-phosphoadenosine 5'-phosphosulfate synthase: APS1 (105632055), 105635362.
  Adenylyl sulfate => 3'-Phosphoadenylyl sulfate. ATP + Adenylyl sulfate <=> ADP + 3'-Phosphoadenylyl sulfate (R00509, EC 2.7.1.25). Catalysed by adenylylsulfate kinase: APK3 (105632626), APK4 (105639849); 3'-phosphoadenosine 5'-phosphosulfate synthase: APS1, 105635362.
  Hydrogen sulfide => L-Cysteine. O-Acetyl-L-serine + Hydrogen sulfide <=> L-Cysteine + Acetate (R00897, EC 2.5.1.47). Catalysed by cysteine synthase: 105631989, 105633095, 105636687, 105647648, 105647650; L-3-cyanoalanine synthase/ cysteine synthase: CYSC1 (105642966).

Modules complete in this genome
  Cysteine biosynthesis, serine => cysteine (M00021)
